Pathway: Metabolic pathways - Methylobacterium organophilum (part 3 of 8)
KEGG pathway mog01100
Organism: Methylobacterium organophilum (Prokaryotes > Bacteria > Alphaproteobacteria > Methylobacterium)
Genes are placed on KEGG's reference pathway by orthology. The organism may not use every step.

Fatty acid biosynthesis, initiation (module M00082, complete in this genome):
Step 1: Acetyl-CoA <=> Malonyl-CoA. ATP + Acetyl-CoA + HCO3- <=> ADP + Orthophosphate + Malonyl-CoA (R00742, EC 6.4.1.2). Catalysed by acetyl-CoA carboxylase, biotin carboxylase subunit: accC (MMB17_21495); acetyl-CoA carboxylase carboxyl transferase subunit alpha: MMB17_04155; acetyl-CoA carboxylase carboxyl transferase subunit beta: accD (MMB17_03675); acetyl-CoA carboxylase biotin carboxyl carrier protein: accB (MMB17_21490).
Step 2: Malonyl-CoA <=> Malonyl-[acyl-carrier protein]. Malonyl-CoA + Acyl-carrier protein <=> CoA + Malonyl-[acyl-carrier protein] (R01626, EC 2.3.1.39). Catalysed by [acyl-carrier-protein] S-malonyltransferase: MMB17_21265, fabD (MMB17_24625).
Step 3: From the substrate of step 1: Acetyl-CoA <=> Acetyl-[acyl-carrier protein]. Reaction R01624. No gene is listed for this step.
Step 4: Acetyl-[acyl-carrier protein] + Malonyl-[acyl-carrier protein] <=> Acetoacetyl-[acp]. Reaction R04355 (fabB, MMB17_03275, MMB17_03280, fabF), as in step 1 of module M00083.
  Alternative to steps 3-4: Acetyl-CoA + Malonyl-[acyl-carrier protein] <=> Acetoacetyl-[acp]. Acetyl-CoA + Malonyl-[acyl-carrier protein] <=> Acetoacetyl-[acp] + CoA + CO2 (R10707, EC 2.3.1.180). Catalysed by 3-oxoacyl-[acyl-carrier-protein] synthase III: MMB17_07090.

dTDP-L-Rha biosynthesis, Glc-1P => dTDP-L-Rha (module M00793, complete in this genome):
Step 1: D-Glucose 1-phosphate <=> dTDP-glucose. dTTP + D-Glucose 1-phosphate <=> Diphosphate + dTDP-glucose (R02328, EC 2.7.7.24). Catalysed by glucose-1-phosphate thymidylyltransferase: rfbA (MMB17_02775), rfbA (MMB17_04605).
Step 2: dTDP-glucose <=> dTDP-4-oxo-6-deoxy-D-glucose. dTDP-glucose <=> dTDP-4-oxo-6-deoxy-D-glucose + H2O (R06513, EC 4.2.1.46). Catalysed by dTDP-glucose 4,6-dehydratase: rfbB (MMB17_02785), rfbB (MMB17_08140).
Step 3: dTDP-4-oxo-6-deoxy-D-glucose <=> dTDP-4-dehydro-beta-L-rhamnose (R06514, EC 5.1.3.13). Catalysed by dTDP-4-dehydrorhamnose 3,5-epimerase: rfbC (MMB17_02790).
Step 4: dTDP-4-dehydro-beta-L-rhamnose <=> dTDP-L-rhamnose. dTDP-L-rhamnose + NADP+ <=> dTDP-4-dehydro-beta-L-rhamnose + NADPH + H+ (R02777, EC 1.1.1.133). Catalysed by dTDP-4-dehydrorhamnose reductase: rfbD (MMB17_02780).

Glycogen biosynthesis, glucose-1P => glycogen/starch (module M00854, complete in this genome):
Step 1: D-Glucose 1-phosphate <=> UDP-glucose. UTP + D-Glucose 1-phosphate <=> Diphosphate + UDP-glucose (R00289, EC 2.7.7.9). Catalysed by UTP--glucose-1-phosphate uridylyltransferase: galU (MMB17_10830).
Step 2: UDP-glucose <=> Amylose. UDP-glucose + Amylose <=> UDP + Amylose (R00292, EC 2.4.1.11). Catalysed by glycogen synthase: MMB17_14780.
Step 3: From the substrate of step 1: D-Glucose 1-phosphate <=> ADP-glucose. Reaction R00948. No gene is listed for this step.
Step 4: ADP-glucose <=> Amylose. ADP-glucose + Amylose <=> ADP + Amylose (R02421, EC 2.4.1.21). Catalysed by starch synthase: glgA (MMB17_15850).
Step 5: Amylose <=> Starch (R02110, EC 2.4.1.18). Catalysed by 1,4-alpha-glucan branching enzyme: glgB (MMB17_07755).

Lipoic acid biosynthesis, plants and bacteria, octanoyl-ACP => dihydrolipoyl-E2/H (module M00881, complete in this genome):
Step 1: Octanoyl-[acp] <=> [Lipoyl-carrier protein E2]-N6-octanoyl-L-lysine. Octanoyl-[acp] + Lipoyl-carrier protein E2 <=> [Lipoyl-carrier protein E2]-N6-octanoyl-L-lysine + Acyl-carrier protein (R12427, EC 2.3.1.181). Catalysed by lipoyl(octanoyl) transferase: lipB (MMB17_15480).
Step 2: [Lipoyl-carrier protein E2]-N6-octanoyl-L-lysine <=> Enzyme N6-(dihydrolipoyl)lysine. [Lipoyl-carrier protein E2]-N6-octanoyl-L-lysine + [Fe-S] cluster scaffold protein carrying a [4Fe-4S]2+ cluster + 2 S-Adenosyl-L-methionine + 2 Reduced [2Fe-2S] ferredoxin + 8 H+ <=> Enzyme N6-(dihydrolipoyl)lysine + [Fe-S] cluster scaffold protein + 2 Hydrogen sulfide + 4 Fe2+ + 2 L-Methionine + 2 5'-Deoxyadenosine + 2 Oxidized [2Fe-2S] ferredoxin (R12423, EC 2.8.1.8). Catalysed by lipoyl synthase: lipA (MMB17_21335).
Step 3: From the substrate of step 1: Octanoyl-[acp] <=> [Glycine cleavage system H]-N6-octanoyl-L-lysine. Octanoyl-[acp] + Glycine cleavage system H <=> [Glycine cleavage system H]-N6-octanoyl-L-lysine + Acyl-carrier protein (R12428, EC 2.3.1.181). Catalysed by lipoyl(octanoyl) transferase: lipB.
Step 4: [Glycine cleavage system H]-N6-octanoyl-L-lysine <=> Dihydrolipoylprotein. [Glycine cleavage system H]-N6-octanoyl-L-lysine + [Fe-S] cluster scaffold protein carrying a [4Fe-4S]2+ cluster + 2 S-Adenosyl-L-methionine + 2 Reduced [2Fe-2S] ferredoxin + 8 H+ <=> Dihydrolipoylprotein + [Fe-S] cluster scaffold protein + 2 Hydrogen sulfide + 4 Fe2+ + 2 L-Methionine + 2 5'-Deoxyadenosine + 2 Oxidized [2Fe-2S] ferredoxin (R12424, EC 2.8.1.8). Catalysed by lipoyl synthase: lipA.

Guanine ribonucleotide degradation, GMP => Urate (module M00959, complete in this genome):
Step 1: GMP <=> Guanosine. GMP + H2O <=> Guanosine + Orthophosphate (R01227, EC 3.1.3.5). Catalysed by 5'-nucleotidase: MMB17_24020; 5'/3'-nucleotidase: surE.
Step 2: Guanosine <=> Guanine. Guanosine + Orthophosphate <=> Guanine + alpha-D-Ribose 1-phosphate (R02147, EC 2.4.2.1). Catalysed by purine-nucleoside phosphorylase: MMB17_16935; purine-nucleoside/S-methyl-5'-thioadenosine phosphorylase / adenosine deaminase: pgeF.
Step 3: Guanine <=> Xanthine. Guanine + H2O <=> Xanthine + Ammonia (R01676, EC 3.5.4.3). Catalysed by guanine deaminase: MMB17_04070.
Step 4: Xanthine <=> Urate. Reaction R02103 (MMB17_04830, MMB17_05215, MMB17_22440, MMB17_04835, MMB17_05210, MMB17_22435, MMB17_11795, paoA, MMB17_05205, MMB17_22430), as in step 7 of module M00958.

Serine biosynthesis, glycerate-3P => serine (module M00020, complete in this genome):
Step 1: 3-Phospho-D-glycerate <=> 3-Phosphonooxypyruvate. 3-Phospho-D-glycerate + NAD+ <=> 3-Phosphonooxypyruvate + NADH + H+ (R01513, EC 1.1.1.95). Catalysed by D-3-phosphoglycerate dehydrogenase / 2-oxoglutarate reductase: serA (MMB17_20815).
Step 2: 3-Phosphonooxypyruvate <=> O-Phospho-L-serine. O-Phospho-L-serine + 2-Oxoglutarate <=> 3-Phosphonooxypyruvate + L-Glutamate (R04173, EC 2.6.1.52). Catalysed by phosphoserine aminotransferase: MMB17_20810.
Step 3: O-Phospho-L-serine <=> L-Serine. O-Phospho-L-serine + H2O <=> L-Serine + Orthophosphate (R00582, EC 3.1.3.3). Catalysed by phosphoserine phosphatase: serB (MMB17_23475).

Proline biosynthesis, glutamate => proline (module M00015, complete in this genome):
Step 1: L-Glutamate <=> L-Glutamyl 5-phosphate. ATP + L-Glutamate <=> ADP + L-Glutamyl 5-phosphate (R00239, EC 2.7.2.11). Catalysed by glutamate 5-kinase: proB (MMB17_00580).
Step 2: L-Glutamyl 5-phosphate <=> L-Glutamate 5-semialdehyde. L-Glutamate 5-semialdehyde + Orthophosphate + NADP+ <=> L-Glutamyl 5-phosphate + NADPH + H+ (R03313, EC 1.2.1.41). Catalysed by glutamate-5-semialdehyde dehydrogenase: MMB17_00575.
Step 3: L-Glutamate 5-semialdehyde <=> (S)-1-Pyrroline-5-carboxylate. L-Glutamate 5-semialdehyde <=> (S)-1-Pyrroline-5-carboxylate + H2O (R03314). Non-enzymatic.
Step 4: (S)-1-Pyrroline-5-carboxylate <=> L-Proline. L-Proline + NADP+ <=> (S)-1-Pyrroline-5-carboxylate + NADPH + H+ (R01251, EC 1.5.1.2). Catalysed by pyrroline-5-carboxylate reductase: proC (MMB17_10365).

Propanoyl-CoA metabolism, propanoyl-CoA => succinyl-CoA (module M00741, complete in this genome):
Step 1: Propanoyl-CoA <=> (S)-Methylmalonyl-CoA. ATP + Propanoyl-CoA + HCO3- <=> ADP + Orthophosphate + (S)-Methylmalonyl-CoA (R01859, EC 6.4.1.3). Catalysed by propionyl-CoA carboxylase alpha subunit: MMB17_13525; propionyl-CoA carboxylase beta subunit: MMB17_24115.
Step 2: (S)-Methylmalonyl-CoA <=> (R)-Methylmalonyl-CoA. (R)-Methylmalonyl-CoA <=> (S)-Methylmalonyl-CoA (R02765, EC 5.1.99.1). Catalysed by methylmalonyl-CoA/ethylmalonyl-CoA epimerase: mce (MMB17_13175).
Step 3: (R)-Methylmalonyl-CoA <=> Succinyl-CoA (R00833, EC 5.4.99.2). Catalysed by methylmalonyl-CoA mutase: scpA (MMB17_12960), MMB17_23675.

UDP-Glc biosynthesis, Glc => UDP-Glc (module M00549, complete in this genome):
Step 1: alpha-D-Glucose <=> alpha-D-Glucose 6-phosphate. ATP + alpha-D-Glucose <=> ADP + alpha-D-Glucose 6-phosphate (R01786, EC 2.7.1.2). Catalysed by glucokinase: MMB17_14180, MMB17_17675.
Step 2: alpha-D-Glucose 6-phosphate <=> D-Glucose 1-phosphate. D-Glucose 1-phosphate <=> alpha-D-Glucose 6-phosphate (R00959, EC 5.4.2.2). Catalysed by phosphoglucomutase: MMB17_12195; phosphomannomutase / phosphoglucomutase: MMB17_06840.
Step 3: D-Glucose 1-phosphate <=> UDP-glucose. Reaction R00289 (galU), as in step 1 of module M00854.

Phosphatidylcholine (PC) biosynthesis, PE => PC (module M00091, complete in this genome):
Step 1: Phosphatidylethanolamine <=> Phosphatidyl-N-methylethanolamine. S-Adenosyl-L-methionine + Phosphatidylethanolamine <=> S-Adenosyl-L-homocysteine + Phosphatidyl-N-methylethanolamine (R02056, EC 2.1.1.17). Catalysed by phosphatidylethanolamine/phosphatidyl-N-methylethanolamine N-methyltransferase: MMB17_03165, MMB17_12810, MMB17_15810.
Step 2: Phosphatidyl-N-methylethanolamine <=> Phosphatidyl-N-dimethylethanolamine. S-Adenosyl-L-methionine + Phosphatidyl-N-methylethanolamine <=> S-Adenosyl-L-homocysteine + Phosphatidyl-N-dimethylethanolamine (R03424, EC 2.1.1.71). Catalysed by phosphatidylethanolamine/phosphatidyl-N-methylethanolamine N-methyltransferase: MMB17_03165, MMB17_12810, MMB17_15810.
Step 3: Phosphatidyl-N-dimethylethanolamine <=> Phosphatidylcholine. S-Adenosyl-L-methionine + Phosphatidyl-N-dimethylethanolamine <=> S-Adenosyl-L-homocysteine + Phosphatidylcholine (R01320, EC 2.1.1.71). Catalysed by phosphatidylethanolamine/phosphatidyl-N-methylethanolamine N-methyltransferase: MMB17_03165, MMB17_12810, MMB17_15810.

Phosphatidylethanolamine (PE) biosynthesis, PA => PS => PE (module M00093, complete in this genome):
Step 1: Phosphatidate <=> CDP-diacylglycerol. CTP + Phosphatidate <=> Diphosphate + CDP-diacylglycerol (R01799, EC 2.7.7.41). Catalysed by phosphatidate cytidylyltransferase: MMB17_10545.
Step 2: CDP-diacylglycerol <=> Phosphatidylserine. CDP-diacylglycerol + L-Serine <=> CMP + Phosphatidylserine (R01800, EC 2.7.8.8). Catalysed by CDP-diacylglycerol---serine O-phosphatidyltransferase: MMB17_09045.
Step 3: Phosphatidylserine <=> Phosphatidylethanolamine. Phosphatidylserine <=> Phosphatidylethanolamine + CO2 (R02055, EC 4.1.1.65). Catalysed by phosphatidylserine decarboxylase: MMB17_09050.

Arginine biosynthesis, ornithine => arginine (module M00844, complete in this genome):
Step 1: Carbamoyl phosphate + L-Ornithine <=> L-Citrulline. Carbamoyl phosphate + L-Ornithine <=> Orthophosphate + L-Citrulline (R01398, EC 2.1.3.3). Catalysed by ornithine carbamoyltransferase: argF (MMB17_00280).
Step 2: L-Citrulline + L-Aspartate <=> N-(L-Arginino)succinate. ATP + L-Citrulline + L-Aspartate <=> AMP + Diphosphate + N-(L-Arginino)succinate (R01954, EC 6.3.4.5). Catalysed by argininosuccinate synthase: MMB17_24715.
Step 3: N-(L-Arginino)succinate <=> L-Arginine + Fumarate. N-(L-Arginino)succinate <=> Fumarate + L-Arginine (R01086, EC 4.3.2.1). Catalysed by argininosuccinate lyase: argH (MMB17_01650).

GDP-Man biosynthesis, Fru-6P => GDP-Man (module M01000, complete in this genome):
Step 1: D-Fructose 6-phosphate <=> D-Mannose 6-phosphate. D-Mannose 6-phosphate <=> D-Fructose 6-phosphate (R00772, EC 5.3.1.8). Catalysed by mannose-1-phosphate guanylyltransferase / mannose-6-phosphate isomerase: MMB17_12955.
Step 2: D-Mannose 6-phosphate <=> D-Mannose 1-phosphate (R01818, EC 5.4.2.8). Catalysed by phosphomannomutase / phosphoglucomutase: MMB17_06840.
Step 3: D-Mannose 1-phosphate <=> GDP-mannose. GTP + D-Mannose 1-phosphate <=> Diphosphate + GDP-mannose (R00885, EC 2.7.7.13). Catalysed by mannose-1-phosphate guanylyltransferase / mannose-6-phosphate isomerase: MMB17_12955.

Cysteine biosynthesis, serine => cysteine (module M00021, complete in this genome):
Step 1: L-Serine <=> O-Acetyl-L-serine. L-Serine + Acetyl-CoA <=> O-Acetyl-L-serine + CoA (R00586, EC 2.3.1.30). Catalysed by serine O-acetyltransferase: cysE (MMB17_14585), cysE (MMB17_24480).
Step 2: O-Acetyl-L-serine + Hydrogen sulfide <=> L-Cysteine. O-Acetyl-L-serine + Hydrogen sulfide <=> L-Cysteine + Acetate (R00897, EC 2.5.1.47). Catalysed by cysteine synthase: cysK (MMB17_00145), MMB17_04445.

Polyamine biosynthesis, arginine => ornithine => putrescine (module M00134, complete in this genome):
Step 1: L-Arginine <=> L-Ornithine. L-Arginine + H2O <=> L-Ornithine + Urea (R00551, EC 3.5.3.1). Catalysed by arginase: rocF (MMB17_06660).
Step 2: L-Ornithine <=> Putrescine. L-Ornithine <=> Putrescine + CO2 (R00670, EC 4.1.1.17). Catalysed by ornithine decarboxylase: MMB17_07135, MMB17_12855.

Glutathione biosynthesis, glutamate => glutathione (module M00118, complete in this genome):
Step 1: L-Glutamate <=> gamma-L-Glutamyl-L-cysteine. ATP + L-Glutamate + L-Cysteine <=> ADP + Orthophosphate + gamma-L-Glutamyl-L-cysteine (R00894, EC 6.3.2.2). Catalysed by glutamate---cysteine ligase: MMB17_11975; glutamate---cysteine ligase / carboxylate-amine ligase: MMB17_10400, MMB17_21630.
Step 2: gamma-L-Glutamyl-L-cysteine <=> Glutathione. ATP + gamma-L-Glutamyl-L-cysteine + Glycine <=> ADP + Orthophosphate + Glutathione (R00497, EC 6.3.2.3). Catalysed by glutathione synthase: gshB (MMB17_05165).

CAM (Crassulacean acid metabolism), light (module M00169, complete in this genome):
Step 1: (S)-Malate <=> Pyruvate + CO2. (S)-Malate + NADP+ <=> Pyruvate + CO2 + NADPH + H+ (R00216, EC 1.1.1.40). Catalysed by malate dehydrogenase (oxaloacetate-decarboxylating)(NADP+): MMB17_20895.
Step 2: Pyruvate <=> Phosphoenolpyruvate. ATP + Pyruvate + Orthophosphate <=> AMP + Phosphoenolpyruvate + Diphosphate (R00206, EC 2.7.9.1). Catalysed by pyruvate, orthophosphate dikinase: ppdK (MMB17_15335).

Proline degradation, proline => glutamate (module M00970, complete in this genome):
Step 1: L-Proline <=> (S)-1-Pyrroline-5-carboxylate. L-Proline + Quinone <=> (S)-1-Pyrroline-5-carboxylate + Hydroquinone (R01253, EC 1.5.5.2). Catalysed by RHH-type transcriptional regulator, proline utilization regulon repressor / proline dehydrogenase / delta 1-pyrroline-5-carboxylate dehydrogenase: putA (MMB17_07950).
Step 2: (S)-1-Pyrroline-5-carboxylate <=> L-Glutamate 5-semialdehyde. L-Glutamate 5-semialdehyde <=> (S)-1-Pyrroline-5-carboxylate + H2O (R03314). Non-enzymatic.
Step 3: L-Glutamate 5-semialdehyde <=> L-Glutamate. L-Glutamate 5-semialdehyde + NADP+ + H2O <=> L-Glutamate + NADPH + H+ (R13148, EC 1.2.1.88). Catalysed by RHH-type transcriptional regulator, proline utilization regulon repressor / proline dehydrogenase / delta 1-pyrroline-5-carboxylate dehydrogenase: putA.

UDP-GlcA/GalA biosynthesis, UDP-Glc => UDP-GlcA => UDP-GalA (module M00999, complete in this genome):
Step 1: UDP-glucose <=> UDP-glucuronate. UDP-glucose + H2O + 2 NAD+ <=> UDP-glucuronate + 2 NADH + 2 H+ (R00286, EC 1.1.1.22). Catalysed by UDPglucose 6-dehydrogenase: MMB17_04545, MMB17_13770.
Step 2: UDP-glucuronate <=> UDP-D-galacturonate (R01385, EC 5.1.3.6). Catalysed by UDP-glucuronate 4-epimerase: MMB17_17290.

beta-Oxidation (module M00087, partly present):
Step 1: Palmitoyl-CoA <=> trans-Hexadec-2-enoyl-CoA. Palmitoyl-CoA + FAD <=> trans-Hexadec-2-enoyl-CoA + FADH2 (R01279, EC 1.3.8.7). Catalysed by acyl-CoA dehydrogenase: MMB17_02585, MMB17_12390.
Step 2: trans-Hexadec-2-enoyl-CoA <=> (S)-3-Hydroxyhexadecanoyl-CoA. (S)-3-Hydroxyhexadecanoyl-CoA <=> trans-Hexadec-2-enoyl-CoA + H2O (R04738, EC 4.2.1.17). Catalysed by 3-hydroxyacyl-CoA dehydrogenase / enoyl-CoA hydratase / 3-hydroxybutyryl-CoA epimerase: MMB17_11660.
Step 3: (S)-3-Hydroxyhexadecanoyl-CoA <=> 3-Oxopalmitoyl-CoA. (S)-3-Hydroxyhexadecanoyl-CoA + NAD+ <=> 3-Oxopalmitoyl-CoA + NADH + H+ (R04737, EC 1.1.1.35). Catalysed by 3-hydroxyacyl-CoA dehydrogenase / enoyl-CoA hydratase / 3-hydroxybutyryl-CoA epimerase: MMB17_11660.
Step 4: 3-Oxopalmitoyl-CoA <=> Tetradecanoyl-CoA + Acetyl-CoA. Reaction R03991. No gene is listed for this step.
Step 5: Tetradecanoyl-CoA <=> trans-Tetradec-2-enoyl-CoA. Tetradecanoyl-CoA + FAD <=> trans-Tetradec-2-enoyl-CoA + FADH2 (R03990, EC 1.3.8.7). Catalysed by acyl-CoA dehydrogenase: MMB17_02585, MMB17_12390.
Step 6: trans-Tetradec-2-enoyl-CoA <=> (S)-3-Hydroxytetradecanoyl-CoA. (S)-3-Hydroxytetradecanoyl-CoA <=> trans-Tetradec-2-enoyl-CoA + H2O (R04740, EC 4.2.1.17). Catalysed by 3-hydroxyacyl-CoA dehydrogenase / enoyl-CoA hydratase / 3-hydroxybutyryl-CoA epimerase: MMB17_11660.
Step 7: (S)-3-Hydroxytetradecanoyl-CoA <=> 3-Oxotetradecanoyl-CoA. (S)-3-Hydroxytetradecanoyl-CoA + NAD+ <=> 3-Oxotetradecanoyl-CoA + NADH (R04739, EC 1.1.1.35). Catalysed by 3-hydroxyacyl-CoA dehydrogenase / enoyl-CoA hydratase / 3-hydroxybutyryl-CoA epimerase: MMB17_11660.
Step 8: 3-Oxotetradecanoyl-CoA <=> Lauroyl-CoA + Acetyl-CoA. Reaction R03858. No gene is listed for this step.
Step 9: Lauroyl-CoA <=> 2-trans-Dodecenoyl-CoA. Lauroyl-CoA + FAD <=> 2-trans-Dodecenoyl-CoA + FADH2 (R03857, EC 1.3.8.7). Catalysed by acyl-CoA dehydrogenase: MMB17_02585, MMB17_12390.
Step 10: 2-trans-Dodecenoyl-CoA <=> (S)-3-Hydroxydodecanoyl-CoA. (S)-3-Hydroxydodecanoyl-CoA <=> 2-trans-Dodecenoyl-CoA + H2O (R04170, EC 4.2.1.17). Catalysed by 3-hydroxyacyl-CoA dehydrogenase / enoyl-CoA hydratase / 3-hydroxybutyryl-CoA epimerase: MMB17_11660.
Step 11: (S)-3-Hydroxydodecanoyl-CoA <=> 3-Oxododecanoyl-CoA. (S)-3-Hydroxydodecanoyl-CoA + NAD+ <=> 3-Oxododecanoyl-CoA + NADH + H+ (R04741, EC 1.1.1.35). Catalysed by 3-hydroxyacyl-CoA dehydrogenase / enoyl-CoA hydratase / 3-hydroxybutyryl-CoA epimerase: MMB17_11660.
Step 12: 3-Oxododecanoyl-CoA <=> Decanoyl-CoA + Acetyl-CoA. Reaction R04742. No gene is listed for this step.
Step 13: Decanoyl-CoA <=> trans-Dec-2-enoyl-CoA. Decanoyl-CoA + FAD <=> trans-Dec-2-enoyl-CoA + FADH2 (R04754, EC 1.3.8.7). Catalysed by acyl-CoA dehydrogenase: MMB17_02585, MMB17_12390.
Step 14: trans-Dec-2-enoyl-CoA <=> (S)-Hydroxydecanoyl-CoA. (S)-Hydroxydecanoyl-CoA <=> trans-Dec-2-enoyl-CoA + H2O (R04744, EC 4.2.1.17). Catalysed by 3-hydroxyacyl-CoA dehydrogenase / enoyl-CoA hydratase / 3-hydroxybutyryl-CoA epimerase: MMB17_11660.
Step 15: (S)-Hydroxydecanoyl-CoA <=> 3-Oxodecanoyl-CoA. Reaction R04743. No gene is listed for this step.
Step 16: 3-Oxodecanoyl-CoA <=> Octanoyl-CoA + Acetyl-CoA. Reaction R03778. No gene is listed for this step.
Step 17: Octanoyl-CoA <=> trans-Oct-2-enoyl-CoA. Octanoyl-CoA + FAD <=> trans-Oct-2-enoyl-CoA + FADH2 (R03777, EC 1.3.8.7). Catalysed by acyl-CoA dehydrogenase: MMB17_02585, MMB17_12390.
Step 18: trans-Oct-2-enoyl-CoA <=> (S)-3-Hydroxyoctanoyl-CoA. (S)-3-Hydroxyoctanoyl-CoA <=> trans-Oct-2-enoyl-CoA + H2O (R04746, EC 4.2.1.17). Catalysed by 3-hydroxyacyl-CoA dehydrogenase / enoyl-CoA hydratase / 3-hydroxybutyryl-CoA epimerase: MMB17_11660.
Step 19: (S)-3-Hydroxyoctanoyl-CoA <=> 3-Oxooctanoyl-CoA. (S)-3-Hydroxyoctanoyl-CoA + NAD+ <=> 3-Oxooctanoyl-CoA + NADH + H+ (R04745, EC 1.1.1.35). Catalysed by 3-hydroxyacyl-CoA dehydrogenase / enoyl-CoA hydratase / 3-hydroxybutyryl-CoA epimerase: MMB17_11660.
Step 20: 3-Oxooctanoyl-CoA <=> Hexanoyl-CoA + Acetyl-CoA. Reaction R04747. No gene is listed for this step.
Step 21: Hexanoyl-CoA <=> trans-Hex-2-enoyl-CoA. Hexanoyl-CoA + FAD <=> trans-Hex-2-enoyl-CoA + FADH2 (R04751, EC 1.3.8.7). Catalysed by acyl-CoA dehydrogenase: MMB17_02585, MMB17_12390.
Step 22: trans-Hex-2-enoyl-CoA <=> (S)-Hydroxyhexanoyl-CoA. (S)-Hydroxyhexanoyl-CoA <=> trans-Hex-2-enoyl-CoA + H2O (R04749, EC 4.2.1.17). Catalysed by 3-hydroxyacyl-CoA dehydrogenase / enoyl-CoA hydratase / 3-hydroxybutyryl-CoA epimerase: MMB17_11660.
Step 23: (S)-Hydroxyhexanoyl-CoA <=> 3-Oxohexanoyl-CoA. (S)-Hydroxyhexanoyl-CoA + NAD+ <=> 3-Oxohexanoyl-CoA + NADH + H+ (R04748, EC 1.1.1.35). Catalysed by 3-hydroxyacyl-CoA dehydrogenase / enoyl-CoA hydratase / 3-hydroxybutyryl-CoA epimerase: MMB17_11660.
Step 24: 3-Oxohexanoyl-CoA <=> Butanoyl-CoA + Acetyl-CoA. Acetyl-CoA + Butanoyl-CoA <=> CoA + 3-Oxohexanoyl-CoA (R01177, EC 2.3.1.9). Catalysed by acetyl-CoA C-acetyltransferase: MMB17_06430, MMB17_11670.
Step 25: Butanoyl-CoA <=> Crotonoyl-CoA. Butanoyl-CoA + FAD <=> FADH2 + Crotonoyl-CoA (R01175, EC 1.3.8.7). Catalysed by acyl-CoA dehydrogenase: MMB17_02585, MMB17_12390.
Step 26: Crotonoyl-CoA <=> (S)-3-Hydroxybutanoyl-CoA. (S)-3-Hydroxybutanoyl-CoA <=> Crotonoyl-CoA + H2O (R03026, EC 4.2.1.17). Catalysed by 3-hydroxyacyl-CoA dehydrogenase / enoyl-CoA hydratase / 3-hydroxybutyryl-CoA epimerase: MMB17_11660.
Step 27: (S)-3-Hydroxybutanoyl-CoA <=> Acetoacetyl-CoA. (S)-3-Hydroxybutanoyl-CoA + NAD+ <=> Acetoacetyl-CoA + NADH + H+ (R01975, EC 1.1.1.35). Catalysed by 3-hydroxyacyl-CoA dehydrogenase / enoyl-CoA hydratase / 3-hydroxybutyryl-CoA epimerase: MMB17_11660.
Step 28: Acetoacetyl-CoA <=> Acetyl-CoA. 2 Acetyl-CoA <=> CoA + Acetoacetyl-CoA (R00238, EC 2.3.1.9). Catalysed by acetyl-CoA C-acetyltransferase: MMB17_06430, MMB17_11670.

Ethylmalonyl pathway (module M00373, partly present):
Step 1: Acetyl-CoA <=> Acetoacetyl-CoA. Reaction R00238 (MMB17_06430, MMB17_11670), as in step 28 of module M00087.
Step 2: Acetoacetyl-CoA <=> (R)-3-Hydroxybutanoyl-CoA. (R)-3-Hydroxybutanoyl-CoA + NADP+ <=> Acetoacetyl-CoA + NADPH + H+ (R01977, EC 1.1.1.36). Catalysed by acetoacetyl-CoA reductase: phbB (MMB17_06425).
Step 3: (R)-3-Hydroxybutanoyl-CoA <=> Crotonoyl-CoA. (R)-3-Hydroxybutanoyl-CoA <=> Crotonoyl-CoA + H2O (R03027, EC 4.2.1.55). Catalysed by 3-hydroxybutyryl-CoA dehydratase: croR (MMB17_20180).
Step 4: Crotonoyl-CoA <=> (2S)-Ethylmalonyl-CoA. (2S)-Ethylmalonyl-CoA + NADP+ <=> Crotonoyl-CoA + CO2 + NADPH + H+ (R09291, EC 1.3.1.85). Catalysed by crotonyl-CoA carboxylase/reductase: ccrA (MMB17_10655).
Step 5: (2S)-Ethylmalonyl-CoA <=> (2R)-Ethylmalonyl-CoA (R09979, EC 5.1.99.1). Catalysed by methylmalonyl-CoA/ethylmalonyl-CoA epimerase: mce.
Step 6: (2R)-Ethylmalonyl-CoA <=> (2S)-Methylsuccinyl-CoA (R09292, EC 5.4.99.63). Catalysed by ethylmalonyl-CoA mutase: MMB17_10640.
Step 7: (2S)-Methylsuccinyl-CoA <=> 2-Methylfumaryl-CoA. (2S)-Methylsuccinyl-CoA + Electron-transferring flavoprotein <=> 2-Methylfumaryl-CoA + Reduced electron-transferring flavoprotein (R09293, EC 1.3.8.12). Catalysed by (2S)-methylsuccinyl-CoA dehydrogenase: MMB17_24190.
Step 8: 2-Methylfumaryl-CoA <=> L-erythro-3-Methylmalyl-CoA. L-erythro-3-Methylmalyl-CoA <=> 2-Methylfumaryl-CoA + H2O (R05076, EC 4.2.1.148). Catalysed by 2-methylfumaryl-CoA hydratase: MMB17_08775.
Step 9: L-erythro-3-Methylmalyl-CoA <=> Propanoyl-CoA + Glyoxylate. Propanoyl-CoA + Glyoxylate <=> L-erythro-3-Methylmalyl-CoA (R00934, EC 4.1.3.24). Catalysed by malyl-CoA/(S)-citramalyl-CoA lyase: MMB17_01150, MMB17_19730.
Step 10: Glyoxylate <=> L-Malyl-CoA. Reaction R00473 (MMB17_01150, MMB17_19730), as in step 9 of module M00346.
Step 11: L-Malyl-CoA <=> (S)-Malate. Reaction R10612. No gene is listed for this step.
Step 12: From the product of step 9: Propanoyl-CoA <=> (S)-Methylmalonyl-CoA. Reaction R01859 (MMB17_13525, MMB17_24115), as in step 1 of module M00741.
Step 13: (S)-Methylmalonyl-CoA <=> (R)-Methylmalonyl-CoA. Reaction R02765 (mce), as in step 2 of module M00741.
Step 14: (R)-Methylmalonyl-CoA <=> Succinyl-CoA. Reaction R00833 (scpA, MMB17_23675), as in step 3 of module M00741.

Reductive pentose phosphate cycle (Calvin cycle) (module M00165, partly present):
Step 1: CO2 + D-Ribulose 1,5-bisphosphate <=> 3-Phospho-D-glycerate. Reaction R00024. No gene is listed for this step.
Step 2: 3-Phospho-D-glycerate <=> 3-Phospho-D-glyceroyl phosphate. Reaction R01512 (MMB17_23705), as in step 4 of module M00003.
Step 3: 3-Phospho-D-glyceroyl phosphate <=> D-Glyceraldehyde 3-phosphate. Reaction R01061 (gap), as in step 5 of module M00003.
Step 4: D-Glyceraldehyde 3-phosphate <=> Glycerone phosphate. Reaction R01015 (tpiA), as in step 6 of module M00003.
Step 5: D-Glyceraldehyde 3-phosphate + Glycerone phosphate <=> D-Fructose 1,6-bisphosphate. Reaction R01068 (fba), as in step 7 of module M00003.
Step 6: D-Fructose 1,6-bisphosphate <=> D-Fructose 6-phosphate. Reaction R00762 (MMB17_00175, glpX), as in step 8 of module M00003.
Step 7: D-Fructose 6-phosphate + D-Glyceraldehyde 3-phosphate <=> D-Erythrose 4-phosphate + D-Xylulose 5-phosphate. Reaction R01067 (tkt), as in step 8 of module M00004.
Step 8: D-Erythrose 4-phosphate + Glycerone phosphate <=> Sedoheptulose 1,7-bisphosphate. Sedoheptulose 1,7-bisphosphate <=> Glycerone phosphate + D-Erythrose 4-phosphate (R01829, EC 4.1.2.13). Catalysed by fructose-bisphosphate aldolase, class II: fba.
Step 9: From the product of step 7: D-Erythrose 4-phosphate + D-Fructose 6-phosphate <=> Sedoheptulose 7-phosphate + D-Glyceraldehyde 3-phosphate. Reaction R08575 (MMB17_15445), as in step 7 of module M00004.
Step 10: From the product of step 8: Sedoheptulose 1,7-bisphosphate <=> Sedoheptulose 7-phosphate. Sedoheptulose 1,7-bisphosphate + H2O <=> Sedoheptulose 7-phosphate + Orthophosphate (R01845, EC 3.1.3.11, 3.1.3.37). Catalysed by fructose-1,6-bisphosphatase II / sedoheptulose-1,7-bisphosphatase: glpX.
Step 11: Sedoheptulose 7-phosphate + D-Glyceraldehyde 3-phosphate <=> D-Ribose 5-phosphate + D-Xylulose 5-phosphate. Reaction R01641 (tkt), as in step 6 of module M00004.
Step 12: D-Ribose 5-phosphate <=> D-Ribulose 5-phosphate. Reaction R01056 (rpiA), as in step 5 of module M00004.
Step 13: From the product of step 11: D-Xylulose 5-phosphate <=> D-Ribulose 5-phosphate. Reaction R01529 (rpe), as in step 4 of module M00004.
Step 14: D-Ribulose 5-phosphate <=> D-Ribulose 1,5-bisphosphate. ATP + D-Ribulose 5-phosphate <=> ADP + D-Ribulose 1,5-bisphosphate (R01523, EC 2.7.1.19). Catalysed by phosphoribulokinase: MMB17_00180.

3-Hydroxypropionate bi-cycle (module M00376, partly present):
Step 1: Acetyl-CoA <=> Malonyl-CoA. Reaction R00742 (accC, MMB17_04155, accD, accB), as in step 1 of module M00082.
Step 2: Malonyl-CoA <=> 3-Oxopropanoate. Reaction R00740. No gene is listed for this step.
Step 3: 3-Oxopropanoate <=> 3-Hydroxypropanoate. Reaction R09289. No gene is listed for this step.
Step 4: 3-Hydroxypropanoate <=> 3-Hydroxypropionyl-CoA. Reaction R09286. No gene is listed for this step.
Step 5: 3-Hydroxypropionyl-CoA <=> Propenoyl-CoA. 3-Hydroxypropionyl-CoA <=> Propenoyl-CoA + H2O (R03045, EC 4.2.1.17). Catalysed by 3-hydroxyacyl-CoA dehydrogenase / enoyl-CoA hydratase / 3-hydroxybutyryl-CoA epimerase: MMB17_11660.
Step 6: Propenoyl-CoA <=> Propanoyl-CoA. Propanoyl-CoA + NADP+ <=> Propenoyl-CoA + NADPH + H+ (R00919, EC 1.3.1.-). Catalysed by acrylyl-CoA reductase (NADPH): MMB17_15315.
Step 7: Propanoyl-CoA <=> (S)-Methylmalonyl-CoA. Reaction R01859 (MMB17_13525, MMB17_24115), as in step 1 of module M00741.
Step 8: (S)-Methylmalonyl-CoA <=> (R)-Methylmalonyl-CoA. Reaction R02765 (mce), as in step 2 of module M00741.
Step 9: (R)-Methylmalonyl-CoA <=> Succinyl-CoA. Reaction R00833 (scpA, MMB17_23675), as in step 3 of module M00741.
Step 10: Succinyl-CoA <=> Succinate. Reaction R00406. No gene is listed for this step.
Step 11: Succinate <=> Fumarate. Reaction R02164 (sdhA, MMB17_19935, sdhC, sdhD), as in step 8 of module M00009.
Step 12: Fumarate <=> (S)-Malate. Reaction R01082 (fumC), as in step 9 of module M00009.
Step 13: (S)-Malate <=> L-Malyl-CoA. Reaction R00406. No gene is listed for this step.
Step 14: L-Malyl-CoA <=> Acetyl-CoA + Glyoxylate. Reaction R00473 (MMB17_01150, MMB17_19730), as in step 9 of module M00346.
Step 15: From the product of step 6: Propanoyl-CoA <=> L-erythro-3-Methylmalyl-CoA. Reaction R00934 (MMB17_01150, MMB17_19730), as in step 9 of module M00373.
Step 16: L-erythro-3-Methylmalyl-CoA <=> 2-Methylfumaryl-CoA. Reaction R05076 (MMB17_08775), as in step 8 of module M00373.
Step 17: 2-Methylfumaryl-CoA <=> 3-Methylfumaryl-CoA. Reaction R09283. No gene is listed for this step.
Step 18: 3-Methylfumaryl-CoA <=> (3S)-Citramalyl-CoA. Reaction R09282. No gene is listed for this step.
Step 19: (3S)-Citramalyl-CoA <=> Acetyl-CoA + Pyruvate (R00237, EC 4.1.3.25). Catalysed by malyl-CoA/(S)-citramalyl-CoA lyase: MMB17_01150, MMB17_19730.

Tetrahydrofolate biosynthesis, GTP => THF (module M00126, partly present):
Step 1: GTP <=> Formamidopyrimidine nucleoside triphosphate. Reaction R00428 (folE), as in step 1 of module M00988.
Step 2: Formamidopyrimidine nucleoside triphosphate <=> 2,5-Diaminopyrimidine nucleoside triphosphate. Reaction R05046 (folE), as in step 2 of module M00988.
Step 3: 2,5-Diaminopyrimidine nucleoside triphosphate <=> 2,5-Diamino-6-(5'-triphosphoryl-3',4'-trihydroxy-2'-oxopentyl)-amino-4-oxopyrimidine. Reaction R05048 (folE), as in step 3 of module M00988.
Step 4: 2,5-Diamino-6-(5'-triphosphoryl-3',4'-trihydroxy-2'-oxopentyl)-amino-4-oxopyrimidine <=> 7,8-Dihydroneopterin 3'-triphosphate. Reaction R04639 (folE), as in step 4 of module M00988.
Step 5: 7,8-Dihydroneopterin 3'-triphosphate <=> Dihydroneopterin phosphate. Reaction R04638. No gene is listed for this step.
Step 6: Dihydroneopterin phosphate <=> 7,8-Dihydroneopterin. Reaction R04621. No gene is listed for this step.
Step 7: 7,8-Dihydroneopterin <=> 6-(Hydroxymethyl)-7,8-dihydropterin. 7,8-Dihydroneopterin <=> Glycolaldehyde + 6-(Hydroxymethyl)-7,8-dihydropterin (R03504, EC 4.1.2.25). Catalysed by 7,8-dihydroneopterin aldolase/epimerase/oxygenase: folB (MMB17_20115).
Step 8: 6-(Hydroxymethyl)-7,8-dihydropterin <=> 6-Hydroxymethyl-7,8-dihydropterin diphosphate. ATP + 6-(Hydroxymethyl)-7,8-dihydropterin <=> AMP + 6-Hydroxymethyl-7,8-dihydropterin diphosphate (R03503, EC 2.7.6.3). Catalysed by 2-amino-4-hydroxy-6-hydroxymethyldihydropteridine diphosphokinase: folK (MMB17_20120).
Step 9: From the product of step 7: 6-(Hydroxymethyl)-7,8-dihydropterin <=> Dihydropteroate. 6-(Hydroxymethyl)-7,8-dihydropterin + 4-Aminobenzoate <=> Dihydropteroate + H2O (R03066, EC 2.5.1.15). Catalysed by dihydropteroate synthase: folP (MMB17_20110).
Step 10: From the product of step 8: 6-Hydroxymethyl-7,8-dihydropterin diphosphate <=> Dihydropteroate. 6-Hydroxymethyl-7,8-dihydropterin diphosphate + 4-Aminobenzoate <=> Diphosphate + Dihydropteroate (R03067, EC 2.5.1.15). Catalysed by dihydropteroate synthase: folP.
Step 11: Dihydropteroate <=> Dihydrofolate. ATP + Dihydropteroate + L-Glutamate <=> ADP + Orthophosphate + Dihydrofolate (R02237, EC 6.3.2.12, 6.3.2.17). Catalysed by dihydrofolate synthase / folylpolyglutamate synthase: MMB17_03670.
Step 12: Dihydrofolate <=> Tetrahydrofolate. Tetrahydrofolate + NAD+ <=> Dihydrofolate + NADH + H+ (R00936, EC 1.5.1.3). Catalysed by dihydrofolate reductase: MMB17_23455. Alternatively: Tetrahydrofolate + NADP+ <=> Dihydrofolate + NADPH + H+ (R00939, EC 1.5.1.3). Catalysed by dihydrofolate reductase: MMB17_23455.

Cobalamin biosynthesis, aerobic, uroporphyrinogen III => precorrin 2 => cobyrinate a,c-diamide (module M00925, partly present):
Step 1: Uroporphyrinogen III <=> Precorrin 2. 2 S-Adenosyl-L-methionine + Uroporphyrinogen III <=> 2 S-Adenosyl-L-homocysteine + Precorrin 2 (R03194, EC 2.1.1.107). Catalysed by uroporphyrin-III C-methyltransferase / precorrin-2 dehydrogenase / sirohydrochlorin ferrochelatase: cysG (MMB17_03320).
Step 2: Precorrin 2 <=> Precorrin 3A. S-Adenosyl-L-methionine + Precorrin 2 <=> S-Adenosyl-L-homocysteine + Precorrin 3A + H+ (R03948, EC 2.1.1.130). Catalysed by precorrin-2/cobalt-factor-2 C20-methyltransferase: MMB17_11140.
Step 3: Precorrin 3A <=> Precorrin 3B. Precorrin 3A + Oxygen + NADH + H+ <=> Precorrin 3B + NAD+ + H2O (R05217, EC 1.14.13.83). Catalysed by precorrin-3B synthase: MMB17_11150.
